One subsystem of BiGGr 562_19193, a genome-scale metabolic model of Escherichia coli (genome 562.19193): 301 reactions and 272 genes (part 1 of 2).
The model file names no subsystems; reactions are grouped by the subsystem or pathway that their identifiers have in BiGG, VMH, KEGG or MetaCyc, so a group may be only a fragment of its pathway.

1. sucrose transport via PEP:Pyr  (periplasm)
   phosphonatoenolpyruvate [cytosol] + sucrose [periplasm] → pyruvate [cytosol] + sucrose 6(F)-phosphate(2-) [cytosol]
   Genes: JJELMMLE_02617 and JJELMMLE_02615 and JJELMMLE_02616 and JJELMMLE_02628

2. pyruvate reversible transport via proton symport (periplasm)
   hydron [periplasm] + pyruvate [periplasm] ⇌ hydron [cytosol] + pyruvate [cytosol]

3. 2-oxoglutarate reversible transport via symport (periplasm)
   2-oxoglutarate(2-) [periplasm] + hydron [periplasm] ⇌ 2-oxoglutarate(2-) [cytosol] + hydron [cytosol]
   Genes: JJELMMLE_02840

4. L-tryptophan reversible transport via proton symport (periplasm)
   hydron [periplasm] + L-tryptophan zwitterion [periplasm] ⇌ hydron [cytosol] + L-tryptophan zwitterion [cytosol]
   Genes: JJELMMLE_03529 or JJELMMLE_04085 or JJELMMLE_00108

5. L-tyrosine reversible transport via proton symport (periplasm)
   hydron [periplasm] + L-tyrosine [periplasm] ⇌ hydron [cytosol] + L-tyrosine [cytosol]
   Genes: JJELMMLE_02017 or JJELMMLE_00108

6. L-arabinose transport via proton symport (periplasm)
   aldehydo-L-arabinose [periplasm] + hydron [periplasm] ⇌ aldehydo-L-arabinose [cytosol] + hydron [cytosol]
   Genes: JJELMMLE_03088

7. L-arabinose transport via proton antiport (periplasm)
   aldehydo-L-arabinose [cytosol] + hydron [periplasm] → aldehydo-L-arabinose [periplasm] + hydron [cytosol]
   Genes: JJELMMLE_01648

8. L-arabinose transport via ABC system (periplasm), EC 3.6.3.17
   aldehydo-L-arabinose [periplasm] + ATP(4-) [cytosol] + water [cytosol] → ADP(3-) [cytosol] + aldehydo-L-arabinose [cytosol] + hydron [cytosol] + hydrogenphosphate [cytosol]
   Genes: JJELMMLE_02009 and JJELMMLE_02011 and JJELMMLE_02010

9. adenine transport via proton symport (reversible) (periplasm)
   adenine [periplasm] + hydron [periplasm] ⇌ adenine [cytosol] + hydron [cytosol]
   Genes: JJELMMLE_04030 or JJELMMLE_04090 or JJELMMLE_04042

10. allantoin transport in via proton symport (periplasm)
   1-(5-hydroxy-2-oxo-2,3-dihydroimidazol-4-yl)urea [periplasm] + hydron [periplasm] ⇌ 1-(5-hydroxy-2-oxo-2,3-dihydroimidazol-4-yl)urea [cytosol] + hydron [cytosol]
   Genes: JJELMMLE_00511

11. L-asparagine reversible transport via proton symport (periplasm)
   L-asparagine [periplasm] + hydron [periplasm] ⇌ L-asparagine [cytosol] + hydron [cytosol]
   Genes: JJELMMLE_01526

12. L-fucose transport via proton symport (periplasm)
   alpha-L-fucose [periplasm] + hydron [periplasm] ⇌ alpha-L-fucose [cytosol] + hydron [cytosol]
   Genes: JJELMMLE_03030

13. D-galactarte transport via proton symport, reversible (periplasm)
   galactarate(2-) [periplasm] + hydron [periplasm] ⇌ galactarate(2-) [cytosol] + hydron [cytosol]
   Genes: JJELMMLE_03018 or JJELMMLE_03492

14. acetate reversible transport via proton symport (periplasm)
   acetate [periplasm] + hydron [periplasm] ⇌ acetate [cytosol] + hydron [cytosol]
   Genes: JJELMMLE_00010

15. 2-dehydro-3-deoxy-D-gluconate transport via proton symport, reversible (periplasm)
   2-dehydro-3-deoxy-D-gluconate [periplasm] + hydron [periplasm] ⇌ 2-dehydro-3-deoxy-D-gluconate [cytosol] + hydron [cytosol]
   Genes: JJELMMLE_04294

16. L-carnitine outward transport (H+ antiport)
   (R)-carnitine [periplasm] + hydron [periplasm] ⇌ (R)-carnitine [cytosol] + hydron [cytosol]
   Genes: JJELMMLE_04504

17. D-carnitine outward transport (H+ antiport)
   (S)-carnitine [periplasm] + hydron [periplasm] ⇌ (S)-carnitine [cytosol] + hydron [cytosol]
   Genes: JJELMMLE_04504

18. L-carnitine/D-carnitine antiporter (periplasm)
   (S)-carnitine [cytosol] + (R)-carnitine [periplasm] → (S)-carnitine [periplasm] + (R)-carnitine [cytosol]
   Genes: JJELMMLE_00039

19. D-carnitine transport via ABC system (periplasm)
   ATP(4-) [cytosol] + (S)-carnitine [periplasm] + water [cytosol] → ADP(3-) [cytosol] + (S)-carnitine [cytosol] + hydron [cytosol] + hydrogenphosphate [cytosol]
   Genes: JJELMMLE_02900 and JJELMMLE_02898 and JJELMMLE_02899

20. cronobetaine outward transport (H+ antiport)
   (E)-4-(trimethylammonio)but-2-enoate [periplasm] + hydron [periplasm] ⇌ (E)-4-(trimethylammonio)but-2-enoate [cytosol] + hydron [cytosol]
   Genes: JJELMMLE_04504

21. phenylacetaldehyde reversible transport via proton symport (periplasm)
   hydron [periplasm] + phenylacetaldehyde [periplasm] ⇌ hydron [cytosol] + phenylacetaldehyde [cytosol]

22. L-lactate reversible transport via proton symport (periplasm)
   hydron [periplasm] + (S)-lactate [periplasm] ⇌ hydron [cytosol] + (S)-lactate [cytosol]
   Genes: JJELMMLE_03981 or JJELMMLE_03318

23. Indole transport via proton symport, irreversible (periplasm)
   hydron [cytosol] + 3H-indole [cytosol] → hydron [periplasm] + 3H-indole [periplasm]
   Genes: JJELMMLE_03629 and JJELMMLE_03628 and JJELMMLE_03380

24. succinate transport via proton symport (2 H) (periplasm)
   2 hydron [periplasm] + succinate(2-) [periplasm] → 2 hydron [cytosol] + succinate(2-) [cytosol]
   Genes: JJELMMLE_03893 or JJELMMLE_00010

25. L-proline reversible transport via proton symport (periplasm)
   hydron [periplasm] + L-proline [periplasm] ⇌ hydron [cytosol] + L-proline [cytosol]
   Genes: JJELMMLE_04504 or JJELMMLE_00404

26. D-fructuronate transport via proton symport, reversible (periplasm)
   D-fructofuranuronate [periplasm] + hydron [periplasm] ⇌ D-fructofuranuronate [cytosol] + hydron [cytosol]
   Genes: JJELMMLE_04716

27. D-glycerate transport via proton symport, reversible (periplasm)
   D-glycerate [periplasm] + hydron [periplasm] ⇌ D-glycerate [cytosol] + hydron [cytosol]
   Genes: JJELMMLE_03492 or JJELMMLE_03018

28. L-glutamate transport via proton symport, reversible (periplasm)
   L-glutamate(1-) [periplasm] + hydron [periplasm] ⇌ L-glutamate(1-) [cytosol] + hydron [cytosol]
   Genes: JJELMMLE_04474

29. 4-aminobutyrate/glutamate antiport (periplasm)
   gamma-aminobutyric acid [cytosol] + L-glutamate(1-) [periplasm] ⇌ gamma-aminobutyric acid [periplasm] + L-glutamate(1-) [cytosol]
   Genes: JJELMMLE_01566

30. 4-aminobutyrate transport in via proton symport (periplasm)
   gamma-aminobutyric acid [periplasm] + hydron [periplasm] → gamma-aminobutyric acid [cytosol] + hydron [cytosol]
   Genes: JJELMMLE_02884

31. 3-hydroxycinnamic acid transport via proton symport, reversible (periplasm)
   trans-3-coumarate [periplasm] + hydron [periplasm] ⇌ trans-3-coumarate [cytosol] + hydron [cytosol]
   Genes: JJELMMLE_00364

32. L-histidine reversible transport via proton symport (periplasm)
   hydron [periplasm] + L-histidine zwitterion [periplasm] ⇌ hydron [cytosol] + L-histidine zwitterion [cytosol]
   Genes: JJELMMLE_00108

33. D-galacturonate transport via proton symport, reversible (periplasm)
   aldehydo-D-galacturonate [periplasm] + hydron [periplasm] ⇌ aldehydo-D-galacturonate [cytosol] + hydron [cytosol]
   Genes: JJELMMLE_03459

34. D-gluconate transport via proton symport, reversible (periplasm)
   D-gluconate [periplasm] + hydron [periplasm] ⇌ D-gluconate [cytosol] + hydron [cytosol]
   Genes: JJELMMLE_04716 or JJELMMLE_03791 or JJELMMLE_03769

35. D-glucarate transport via proton symport, reversible (periplasm)
   D-glucarate(2-) [periplasm] + hydron [periplasm] ⇌ D-glucarate(2-) [cytosol] + hydron [cytosol]
   Genes: JJELMMLE_03492 or JJELMMLE_03018

36. 3-phenylpropionate transport via proton symport, reversible (periplasm)
   hydron [periplasm] + 3-phenylpropionate [periplasm] ⇌ hydron [cytosol] + 3-phenylpropionate [cytosol]
   Genes: JJELMMLE_02733

37. D-glucuronate transport via proton symport, reversible (periplasm)
   D-glucopyranuronate [periplasm] + hydron [periplasm] ⇌ D-glucopyranuronate [cytosol] + hydron [cytosol]
   Genes: JJELMMLE_04294 or JJELMMLE_03459

38. glycolate transport via proton symport, reversible (periplasm)
   glycolate [periplasm] + hydron [periplasm] ⇌ glycolate [cytosol] + hydron [cytosol]
   Genes: JJELMMLE_03981 or JJELMMLE_03318

39. 3-(3-hydroxyphenyl)propionate transport via proton symport, reversible (periplasm)
   3-(3-hydroxyphenyl)propanoate [periplasm] + hydron [periplasm] ⇌ 3-(3-hydroxyphenyl)propanoate [cytosol] + hydron [cytosol]
   Genes: JJELMMLE_00364

40. D-lactate transport via proton symport (periplasm)
   hydron [periplasm] + (R)-lactate [periplasm] ⇌ hydron [cytosol] + (R)-lactate [cytosol]
   Genes: JJELMMLE_03981 or JJELMMLE_03318

41. L-phenylalanine reversible transport via proton symport (periplasm)
   hydron [periplasm] + L-phenylalanine zwitterion [periplasm] ⇌ hydron [cytosol] + L-phenylalanine zwitterion [cytosol]
   Genes: JJELMMLE_00628 or JJELMMLE_00108

42. 5-Methylthio-D-ribose transport via proton symport (periplasm)
   S-methyl-5-thio-D-ribofuranose [cytosol] + hydron [cytosol] → S-methyl-5-thio-D-ribofuranose [periplasm] + hydron [periplasm]

43. thymidine transport in via proton symport (periplasm)
   hydron [periplasm] + thymidine [periplasm] → hydron [cytosol] + thymidine [cytosol]
   Genes: JJELMMLE_03228 or JJELMMLE_02595

44. 3-hydroxypropionate transport via proton symport (periplasm)
   3-hydroxypropionate [cytosol] + hydron [cytosol] → 3-hydroxypropionate [periplasm] + hydron [periplasm]

45. D-xylose transport in via proton symport (periplasm)
   hydron [periplasm] + D-xylopyranose [periplasm] → hydron [cytosol] + D-xylopyranose [cytosol]
   Genes: JJELMMLE_04423

46. p-aminobenzoyl glutamate:H+ symporter
   N-(4-aminobenzoyl)-L-glutamate [periplasm] + hydron [periplasm] ⇌ N-(4-aminobenzoyl)-L-glutamate [cytosol] + hydron [cytosol]
   Genes: JJELMMLE_01429

47. Xanthosine transport via proton symport (periplasm)
   hydron [periplasm] + xanthosine [periplasm] ⇌ hydron [cytosol] + xanthosine [cytosol]
   Genes: GAP

48. acetoacetate transport via proton symport  (periplasm)
   acetoacetate [periplasm] + hydron [periplasm] ⇌ acetoacetate [cytosol] + hydron [cytosol]
   Genes: GAP

49. Butyrate transport via proton symport, reversible (periplasm)
   butyrate [periplasm] + hydron [periplasm] ⇌ butyrate [cytosol] + hydron [cytosol]
   Genes: GAP

50. L-idonate transport via proton symport, reversible (periplasm), EC 3.6.3
   hydron [periplasm] + L-idonate [periplasm] ⇌ hydron [cytosol] + L-idonate [cytosol]
   Genes: GAP

51. hexanoate transport via proton symport, reversible (periplasm)
   hydron [periplasm] + hexanoate [periplasm] ⇌ hydron [cytosol] + hexanoate [cytosol]
   Genes: GAP

52. 5-Dehydro-D-gluconate transport via proton symport, reversible (periplasm)
   5-dehydro-D-gluconate [periplasm] + hydron [periplasm] ⇌ 5-dehydro-D-gluconate [cytosol] + hydron [cytosol]
   Genes: GAP

53. L-xylulose transport in via proton symport (periplasm)
   hydron [periplasm] + L-xylulose [periplasm] → hydron [cytosol] + L-xylulose [cytosol]
   Genes: JJELMMLE_03947 and JJELMMLE_03948 and JJELMMLE_03949

54. N-acetylneuraminate proton symport (periplasm)
   N-acetyl-beta-neuraminate [periplasm] + hydron [periplasm] → N-acetyl-beta-neuraminate [cytosol] + hydron [cytosol]
   Genes: JJELMMLE_03588

55. adenosine transport in via proton symport (periplasm)
   adenosine [periplasm] + hydron [periplasm] → adenosine [cytosol] + hydron [cytosol]
   Genes: JJELMMLE_03228 or JJELMMLE_02595

56. L-aspartate transport in via proton symport (periplasm)
   L-aspartate(1-) [periplasm] + hydron [periplasm] → L-aspartate(1-) [cytosol] + hydron [cytosol]
   Genes: JJELMMLE_04474

57. succinate:aspartate antiporter (periplasm)
   L-aspartate(1-) [periplasm] + succinate(2-) [cytosol] ⇌ L-aspartate(1-) [cytosol] + succinate(2-) [periplasm]
   Genes: JJELMMLE_04562 or JJELMMLE_04517 or JJELMMLE_00676

58. L-aspartate uptake via facillitated diffusion
   L-aspartate(1-) [periplasm] ⇌ L-aspartate(1-) [cytosol]
   Genes: JJELMMLE_01292

59. succinate:fumarate antiporter (periplasm)
   fumarate(2-) [periplasm] + succinate(2-) [cytosol] ⇌ fumarate(2-) [cytosol] + succinate(2-) [periplasm]
   Genes: JJELMMLE_04517 or JJELMMLE_00676 or JJELMMLE_04562

60. fumarate transport via diffusion in (periplasm)
   fumarate(2-) [periplasm] ⇌ fumarate(2-) [cytosol]
   Genes: JJELMMLE_01292

61. Tartrate/succinate antiporter (periplasm)
   succinate(2-) [cytosol] + L-tartrate(2-) [periplasm] ⇌ succinate(2-) [periplasm] + L-tartrate(2-) [cytosol]
   Genes: JJELMMLE_03406

62. Succintate transport via proton symport (3 H) (periplasm)
   3 hydron [periplasm] + succinate(2-) [periplasm] → 3 hydron [cytosol] + succinate(2-) [cytosol]
   Genes: JJELMMLE_04517 or JJELMMLE_04562

63. Citrate transport via succinate antiport (periplasm)
   citrate(3-) [periplasm] + succinate(2-) [cytosol] → citrate(3-) [cytosol] + succinate(2-) [periplasm]
   Genes: JJELMMLE_00667

64. citrate transport out via proton antiport (periplasm)
   citrate(3-) [cytosol] + hydron [periplasm] → citrate(3-) [periplasm] + hydron [cytosol]

65. succinate:malate antiporter (periplasm)
   (S)-malate(2-) [periplasm] + succinate(2-) [cytosol] ⇌ (S)-malate(2-) [cytosol] + succinate(2-) [periplasm]
   Genes: JJELMMLE_04562 or JJELMMLE_04517 or JJELMMLE_00676

66. L-malate transport out via proton antiport (periplasm)
   hydron [periplasm] + (S)-malate(2-) [cytosol] → hydron [cytosol] + (S)-malate(2-) [periplasm]

67. Malate transport via proton symport (2 H) (periplasm)
   2 hydron [periplasm] + (S)-malate(2-) [periplasm] → 2 hydron [cytosol] + (S)-malate(2-) [cytosol]
   Genes: JJELMMLE_03893

68. Malate transport via proton symport (3 H) (periplasm)
   3 hydron [periplasm] + (S)-malate(2-) [periplasm] → 3 hydron [cytosol] + (S)-malate(2-) [cytosol]
   Genes: JJELMMLE_04517 or JJELMMLE_04562

69. succinate:D-tartrate antiporter (periplasm)
   succinate(2-) [cytosol] + D-tartrate(2-) [periplasm] ⇌ succinate(2-) [periplasm] + D-tartrate(2-) [cytosol]
   Genes: JJELMMLE_04517

70. succinate transport via diffusion in (periplasm)
   succinate(2-) [periplasm] ⇌ succinate(2-) [cytosol]
   Genes: JJELMMLE_01292

71. Aspartate transport via proton symport (2 H) (periplasm)
   L-aspartate(1-) [periplasm] + 2 hydron [periplasm] → L-aspartate(1-) [cytosol] + 2 hydron [cytosol]
   Genes: JJELMMLE_03893

72. L-asparate transport via proton symport (3 H) (periplasm)
   L-aspartate(1-) [periplasm] + 3 hydron [periplasm] → L-aspartate(1-) [cytosol] + 3 hydron [cytosol]
   Genes: JJELMMLE_04562 or JJELMMLE_04517

73. deoxyguanosine transport in via proton symport (periplasm)
   2'-deoxyguanosine [periplasm] + hydron [periplasm] → 2'-deoxyguanosine [cytosol] + hydron [cytosol]
   Genes: JJELMMLE_03228

74. deoxyinosine transport in via proton symport (periplasm)
   2'-deoxyinosine [periplasm] + hydron [periplasm] → 2'-deoxyinosine [cytosol] + hydron [cytosol]
   Genes: JJELMMLE_03228

75. deoxyuridine transport in via proton symport (periplasm)
   2'-deoxyuridine [periplasm] + hydron [periplasm] → 2'-deoxyuridine [cytosol] + hydron [cytosol]
   Genes: JJELMMLE_02595 or JJELMMLE_03228

76. D-galactose transport in via proton symport (periplasm)
   alpha-D-galactose [periplasm] + hydron [periplasm] → alpha-D-galactose [cytosol] + hydron [cytosol]
   Genes: JJELMMLE_03204

77. Fumarate transport via proton symport (2 H) (periplasm)
   fumarate(2-) [periplasm] + 2 hydron [periplasm] → fumarate(2-) [cytosol] + 2 hydron [cytosol]
   Genes: JJELMMLE_03893

78. Fumarate transport via proton symport (3 H) (periplasm)
   fumarate(2-) [periplasm] + 3 hydron [periplasm] → fumarate(2-) [cytosol] + 3 hydron [cytosol]
   Genes: JJELMMLE_04562 or JJELMMLE_04517 or JJELMMLE_00676

79. cytosine transport in via proton symport (periplasm)
   cytosine [periplasm] + hydron [periplasm] → cytosine [cytosol] + hydron [cytosol]
   Genes: JJELMMLE_00346

80. Cyanate transport via proton symport (periplasm)
   cyanate [periplasm] + hydron [periplasm] → cyanate [cytosol] + hydron [cytosol]
   Genes: JJELMMLE_00352

81. cytidine transport in via proton symport (periplasm)
   cytidine [periplasm] + hydron [periplasm] → cytidine [cytosol] + hydron [cytosol]
   Genes: JJELMMLE_02595 or JJELMMLE_03228

82. deoxyadenosine transport in via proton symport (periplasm)
   2'-deoxyadenosine [periplasm] + hydron [periplasm] → 2'-deoxyadenosine [cytosol] + hydron [cytosol]
   Genes: JJELMMLE_02595 or JJELMMLE_03228

83. deoxycytidine transport in via proton symport (periplasm)
   2'-deoxycytidine [periplasm] + hydron [periplasm] → 2'-deoxycytidine [cytosol] + hydron [cytosol]
   Genes: JJELMMLE_02595 or JJELMMLE_03228

84. Lysine/Cadaverine antiporter (periplasm)
   cadaverine(2+) [cytosol] + hydron [periplasm] + L-lysinium(1+) [periplasm] → cadaverine(2+) [periplasm] + hydron [cytosol] + L-lysinium(1+) [cytosol]
   Genes: JJELMMLE_04527

85. L-lysine transport out via proton antiport (cytoplasm to periplasm)
   hydron [periplasm] + L-lysinium(1+) [cytosol] → hydron [cytosol] + L-lysinium(1+) [periplasm]
   Genes: JJELMMLE_03179 or JJELMMLE_00926

86. L-lysine transport via ABC system (periplasm), EC 3.6.3.21
   ATP(4-) [cytosol] + water [cytosol] + L-lysinium(1+) [periplasm] → ADP(3-) [cytosol] + hydron [cytosol] + L-lysinium(1+) [cytosol] + hydrogenphosphate [cytosol]
   Genes: JJELMMLE_02455 and JJELMMLE_02453 and JJELMMLE_02457 and JJELMMLE_02454

87. L-lysine transport in via proton symport (periplasm)
   hydron [periplasm] + L-lysinium(1+) [periplasm] → hydron [cytosol] + L-lysinium(1+) [cytosol]
   Genes: JJELMMLE_02316

88. enterochelin transport (secretion)
   enterobactin [cytosol] + hydron [periplasm] → enterobactin [periplasm] + hydron [cytosol]
   Genes: JJELMMLE_00645

89. putrescine transport in via proton symport
   hydron [periplasm] + 1,4-butanediammonium [periplasm] → hydron [cytosol] + 1,4-butanediammonium [cytosol]
   Genes: JJELMMLE_00740 or JJELMMLE_01387 or JJELMMLE_02156

90. putrescine/ornithine antiporter (periplasm)
   L-ornithinium(1+) [cytosol] + 1,4-butanediammonium [periplasm] ⇌ L-ornithinium(1+) [periplasm] + 1,4-butanediammonium [cytosol]
   Genes: JJELMMLE_00740

91. ornithine transport via ABC system (periplasm), EC 3.6.3.21
   ATP(4-) [cytosol] + water [cytosol] + L-ornithinium(1+) [periplasm] → ADP(3-) [cytosol] + hydron [cytosol] + L-ornithinium(1+) [cytosol] + hydrogenphosphate [cytosol]
   Genes: JJELMMLE_02454 and JJELMMLE_02455 and JJELMMLE_02453 and JJELMMLE_02457

92. arginine/ornithine antiporter (periplasm)
   L-argininium(1+) [periplasm] + L-ornithinium(1+) [cytosol] ⇌ L-argininium(1+) [cytosol] + L-ornithinium(1+) [periplasm]
   Genes: JJELMMLE_01712

93. Arginine/agmatine antiport (periplasm)
   agmatinium(2+) [cytosol] + L-argininium(1+) [periplasm] ⇌ agmatinium(2+) [periplasm] + L-argininium(1+) [cytosol]
   Genes: JJELMMLE_04509

94. L-arginine transport out via proton antiport (cytoplasm to periplasm)
   L-argininium(1+) [cytosol] + hydron [periplasm] → L-argininium(1+) [periplasm] + hydron [cytosol]
   Genes: JJELMMLE_03179

95. L-arginine transport via ABC system (periplasm), EC 3.6.3.21
   L-argininium(1+) [periplasm] + ATP(4-) [cytosol] + water [cytosol] → ADP(3-) [cytosol] + L-argininium(1+) [cytosol] + hydron [cytosol] + hydrogenphosphate [cytosol]
   Genes: (JJELMMLE_02455 and JJELMMLE_02453 and JJELMMLE_02457 and JJELMMLE_02454) or (JJELMMLE_00916 and JJELMMLE_00912 and JJELMMLE_00915 and JJELMMLE_00914 and JJELMMLE_00913)

96. Lipoate transport via proton symport (periplasm)
   hydron [periplasm] + (R)-lipoic acid [periplasm] → hydron [cytosol] + (R)-lipoic acid [cytosol]

97. shikimate transport in via proton symport (periplasm)
   hydron [periplasm] + shikimate [periplasm] → hydron [cytosol] + shikimate [cytosol]
   Genes: JJELMMLE_02136

98. melibiose transport in via symport (periplasm)
   hydron [periplasm] + melibiose [periplasm] → hydron [cytosol] + melibiose [cytosol]
   Genes: JJELMMLE_04514 or JJELMMLE_00354

99. melibiose transport in via antiport (periplasm)
   hydron [periplasm] + melibiose [cytosol] → hydron [cytosol] + melibiose [periplasm]
   Genes: JJELMMLE_01648

100. L-rhamnose transport via proton symport (periplasm)
   hydron [periplasm] + L-rhamnopyranose [periplasm] → hydron [cytosol] + L-rhamnopyranose [cytosol]
   Genes: JJELMMLE_04292

101. inosine transport in via proton symport (periplasm)
   hydron [periplasm] + inosine [periplasm] → hydron [cytosol] + inosine [cytosol]
   Genes: JJELMMLE_03228 or JJELMMLE_02595

102. inosine transport out via proton antiport (perisplasm)
   hydron [periplasm] + inosine [cytosol] → hydron [cytosol] + inosine [periplasm]
   Genes: JJELMMLE_04040

103. L-Lyxose transport via proton symport (periplasm)
   hydron [periplasm] + L-lyxopyranose [periplasm] → hydron [cytosol] + L-lyxopyranose [cytosol]
   Genes: JJELMMLE_04292

104. Lactose transport via proton aniport (periplasm)
   hydron [periplasm] + lactose [cytosol] → hydron [cytosol] + lactose [periplasm]
   Genes: JJELMMLE_01648 or JJELMMLE_02330 or JJELMMLE_00070

105. Lactose transport via proton symport (periplasm)
   hydron [periplasm] + lactose [periplasm] → hydron [cytosol] + lactose [cytosol]
   Genes: JJELMMLE_00354

106. D-glucose transport in via proton symport (periplasm)
   D-glucopyranose [periplasm] + hydron [periplasm] → D-glucopyranose [cytosol] + hydron [cytosol]
   Genes: JJELMMLE_03204

107. xanthine transport in via proton symport (periplasm)
   hydron [periplasm] + 7H-xanthine [periplasm] → hydron [cytosol] + 7H-xanthine [cytosol]
   Genes: JJELMMLE_03139 or JJELMMLE_04030 or JJELMMLE_03144

108. xanthine reversible transport (periplasm)
   7H-xanthine [periplasm] ⇌ 7H-xanthine [cytosol]

109. guanine transport in via proton symport (periplasm)
   guanine [periplasm] + hydron [periplasm] → guanine [cytosol] + hydron [cytosol]
   Genes: JJELMMLE_04030

110. Guanine transport via diffusion (periplasm)
   guanine [periplasm] ⇌ guanine [cytosol]
   Genes: JJELMMLE_03141 or JJELMMLE_04460

111. formate transport via proton symport (uptake only, periplasm)
   formate [periplasm] + hydron [periplasm] → formate [cytosol] + hydron [cytosol]
   Genes: JJELMMLE_00962 or JJELMMLE_02688

112. formate transport via diffusion (cytoplasm to periplasm)
   formate [cytosol] → formate [periplasm]
   Genes: JJELMMLE_00962 or JJELMMLE_02688

113. manganese (Mn+2) transport in via proton symport (periplasm)
   hydron [periplasm] + manganese(2+) [periplasm] → hydron [cytosol] + manganese(2+) [cytosol]
   Genes: JJELMMLE_02594

114. L-homoserineserine efflux via proton symport
   hydron [periplasm] + L-homoserine [cytosol] → hydron [cytosol] + L-homoserine [periplasm]
   Genes: JJELMMLE_00864 or JJELMMLE_04202

115. uracil transport in via proton symport (periplasm)
   hydron [periplasm] + uracil [periplasm] → hydron [cytosol] + uracil [cytosol]
   Genes: JJELMMLE_02693 or JJELMMLE_01064

116. uracil export via facillitated diffusion (periplasm)
   uracil [cytosol] → uracil [periplasm]

117. guanosine transport in via proton symport (periplasm)
   guanosine [periplasm] + hydron [periplasm] → guanosine [cytosol] + hydron [cytosol]
   Genes: JJELMMLE_03228

118. guanosine transport out via proton antiport (periplasm)
   guanosine [cytosol] + hydron [periplasm] → guanosine [periplasm] + hydron [cytosol]
   Genes: JJELMMLE_04040

119. Glycine betaine transport via proton symport (periplasm)
   glycine betaine [periplasm] + hydron [periplasm] → glycine betaine [cytosol] + hydron [cytosol]
   Genes: JJELMMLE_01910 or JJELMMLE_04504

120. Glycine betaine transport via proton antiport (periplasm)
   glycine betaine [cytosol] + hydron [periplasm] → glycine betaine [periplasm] + hydron [cytosol]
   Genes: GAP

121. Glycine betaine transport via ABC system (periplasm)
   ATP(4-) [cytosol] + glycine betaine [periplasm] + water [cytosol] → ADP(3-) [cytosol] + glycine betaine [cytosol] + hydron [cytosol] + hydrogenphosphate [cytosol]
   Genes: (JJELMMLE_02292 and JJELMMLE_02290 and JJELMMLE_02291 and JJELMMLE_02289) or (JJELMMLE_02898 and JJELMMLE_02900 and JJELMMLE_02899)

122. D-galactonate transport via proton symport (periplasm)
   D-galactonate [periplasm] + hydron [periplasm] → D-galactonate [cytosol] + hydron [cytosol]
   Genes: JJELMMLE_04068

123. D-serine transport in via proton symport (periplasm)
   hydron [periplasm] + D-serine [periplasm] → hydron [cytosol] + D-serine [cytosol]
   Genes: JJELMMLE_04639

124. L-threonine efflux transport via proton antiport (periplasm)
   hydron [periplasm] + L-threonine zwitterion [cytosol] → hydron [cytosol] + L-threonine zwitterion [periplasm]
   Genes: JJELMMLE_00864 or JJELMMLE_04201

125. L-threonine transport via ABC system (periplasm)
   ATP(4-) [cytosol] + water [cytosol] + L-threonine zwitterion [periplasm] → ADP(3-) [cytosol] + hydron [cytosol] + hydrogenphosphate [cytosol] + L-threonine zwitterion [cytosol]
   Genes: JJELMMLE_03810 and JJELMMLE_03809 and JJELMMLE_03814 and JJELMMLE_03811 and JJELMMLE_03808

126. L-threonine  via sodium symport (periplasm)
   sodium(1+) [periplasm] + L-threonine zwitterion [periplasm] → sodium(1+) [cytosol] + L-threonine zwitterion [cytosol]
   Genes: JJELMMLE_03455

127. L-threonine reversible transport via proton symport (periplasm)
   hydron [periplasm] + L-threonine zwitterion [periplasm] → hydron [cytosol] + L-threonine zwitterion [cytosol]
   Genes: JJELMMLE_03484

128. Orotate transport via proton symport (2 H) (periplasm)
   2 hydron [periplasm] + orotate [periplasm] → 2 hydron [cytosol] + orotate [cytosol]
   Genes: JJELMMLE_03893

129. D-Malate transport via proton symport (2 H) (periplasm)
   2 hydron [periplasm] + (R)-malate(2-) [periplasm] → 2 hydron [cytosol] + (R)-malate(2-) [cytosol]
   Genes: JJELMMLE_03893

130. choline transport via proton symport (periplasm)
   choline [periplasm] + hydron [periplasm] → choline [cytosol] + hydron [cytosol]
   Genes: JJELMMLE_00321 or JJELMMLE_01910

131. choline transport via proton antiport (periplasm)
   choline [cytosol] + hydron [periplasm] → choline [periplasm] + hydron [cytosol]
   Genes: GAP

132. choline transport via ABC system (periplasm)
   ATP(4-) [cytosol] + choline [periplasm] + water [cytosol] → ADP(3-) [cytosol] + choline [cytosol] + hydron [cytosol] + hydrogenphosphate [cytosol]
   Genes: JJELMMLE_02290 and JJELMMLE_02289 and JJELMMLE_02292 and JJELMMLE_02291

133. Fructoselysine transport via proton symport (periplasm)
   fructosyllysine(1+) [periplasm] + hydron [periplasm] → fructosyllysine(1+) [cytosol] + hydron [cytosol]
   Genes: JJELMMLE_03721

134. L-phenylalanine transport out (periplasm)
   L-phenylalanine zwitterion [cytosol] → L-phenylalanine zwitterion [periplasm]
   Genes: JJELMMLE_01546

135. L-tyrosine transport out (periplasm)
   L-tyrosine [cytosol] → L-tyrosine [periplasm]
   Genes: JJELMMLE_01546

136. L-tryptophan transport out (periplasm)
   L-tryptophan zwitterion [cytosol] → L-tryptophan zwitterion [periplasm]
   Genes: JJELMMLE_01546

137. taurine transport via ABC system (periplasm), EC 3.6.3.36
   ATP(4-) [cytosol] + water [cytosol] + taurine [periplasm] → ADP(3-) [cytosol] + hydron [cytosol] + hydrogenphosphate [cytosol] + taurine [cytosol]
   Genes: JJELMMLE_00372 and JJELMMLE_00374 and JJELMMLE_00373

138. NMN transport via NMN glycohydrolase (periplasm), EC 3.2.2.14
   water [cytosol] + NMN(-) [periplasm] → hydron [cytosol] + nicotinamide [cytosol] + D-ribofuranose 5-phosphate(2-) [cytosol]

139. thiamine transport via ABC system (periplasm)
   ATP(4-) [cytosol] + water [cytosol] + thiamine(1+) [periplasm] → ADP(3-) [cytosol] + hydron [cytosol] + hydrogenphosphate [cytosol] + thiamine(1+) [cytosol]
   Genes: JJELMMLE_00065 and JJELMMLE_00067 and JJELMMLE_00066

140. trehalose transport via PEP:Pyr PTS (periplasm), EC 2.7.1.69
   phosphonatoenolpyruvate [cytosol] + alpha,alpha-trehalose [periplasm] → pyruvate [cytosol] + alpha,alpha-trehalose 6-phosphate(2-) [cytosol]
   Genes: JJELMMLE_02617 and JJELMMLE_04666 and JJELMMLE_02616 and JJELMMLE_02615

141. D-xylose transport via ABC system (periplasm)
   ATP(4-) [cytosol] + water [cytosol] + D-xylopyranose [periplasm] → ADP(3-) [cytosol] + hydron [cytosol] + hydrogenphosphate [cytosol] + D-xylopyranose [cytosol]
   Genes: JJELMMLE_03938 and JJELMMLE_03935 and JJELMMLE_03937

142. Cob(1)alamin transport via ABC system (periplasm), EC 3.6.3.33
   ATP(4-) [cytosol] + cob(I)alamin(1-) [periplasm] + water [cytosol] → ADP(3-) [cytosol] + cob(I)alamin(1-) [cytosol] + hydron [cytosol] + hydrogenphosphate [cytosol]
   Genes: JJELMMLE_01818 and JJELMMLE_00156 and JJELMMLE_01820

143. N-Acetyl-D-glucosamine transport via PEP:Pyr PTS  (periplasm)
   N-acetyl-D-glucosamine [periplasm] + phosphonatoenolpyruvate [cytosol] → N-acetyl-D-glucosamine 6-phosphate(2-) [cytosol] + pyruvate [cytosol]
   Genes: (JJELMMLE_02616 and JJELMMLE_02617 and JJELMMLE_02615 and JJELMMLE_01148) or (JJELMMLE_02615 and JJELMMLE_02616 and JJELMMLE_00729)

144. N-acetyl-D-mannosamine transport via PTS  (periplasm)
   N-acetyl-D-mannosamine [periplasm] + phosphonatoenolpyruvate [cytosol] → N-acetyl-D-mannopyranosamine 6-phosphate(2-) [cytosol] + pyruvate [cytosol]
   Genes: JJELMMLE_02615 and JJELMMLE_01928 and JJELMMLE_02616 and JJELMMLE_01927 and JJELMMLE_01929

145. M-diaminopimelic acid ABC transport (periplasm)
   meso-2,6-diaminopimelic acid dizwitterion [periplasm] + ATP(4-) [cytosol] + water [cytosol] → meso-2,6-diaminopimelic acid dizwitterion [cytosol] + ADP(3-) [cytosol] + hydron [cytosol] + hydrogenphosphate [cytosol]

146. Na+/Acetate symport (periplasm)
   acetate [periplasm] + sodium(1+) [periplasm] → acetate [cytosol] + sodium(1+) [cytosol]
   Genes: JJELMMLE_04464

147. Dihydroxyacetone transport via facilitated diffusion (periplasm)
   dihydroxyacetone [periplasm] ⇌ dihydroxyacetone [cytosol]

148. L-aspartate transport via ABC system (periplasm), EC 3.6.3.21
   L-aspartate(1-) [periplasm] + ATP(4-) [cytosol] + water [cytosol] → ADP(3-) [cytosol] + L-aspartate(1-) [cytosol] + hydron [cytosol] + hydrogenphosphate [cytosol]
   Genes: JJELMMLE_00708 and JJELMMLE_00706 and JJELMMLE_00709 and JJELMMLE_00707

149. Hypoxanthine transport (periplasm)
   hypoxanthine [periplasm] ⇌ hypoxanthine [cytosol]
   Genes: JJELMMLE_04460 or JJELMMLE_03141

150. Nicotinic acid uptake (periplasm)
   nicotinate [periplasm] → nicotinate [cytosol]

151. Carnitine/butyrobetaine antiporter (periplasm)
   (R)-carnitine [periplasm] + 4-(trimethylammonio)butanoate [cytosol] → (R)-carnitine [cytosol] + 4-(trimethylammonio)butanoate [periplasm]
   Genes: JJELMMLE_00039

152. D-fructose transport via PEP:Pyr PTS (periplasm)
   beta-D-fructofuranose [periplasm] + phosphonatoenolpyruvate [cytosol] → beta-D-fructofuranose 1-phosphate(2-) [cytosol] + pyruvate [cytosol]
   Genes: JJELMMLE_02615 and JJELMMLE_02327 and JJELMMLE_02329 and JJELMMLE_02616

153. D-sorbitol transport via PEP:Pyr PTS (periplasm)
   phosphonatoenolpyruvate [cytosol] + D-glucitol [periplasm] → pyruvate [cytosol] + D-glucitol 6-phosphate(2-) [cytosol]
   Genes: JJELMMLE_02616 and JJELMMLE_02925 and JJELMMLE_02924 and JJELMMLE_02923 and JJELMMLE_02615

154. butanesulfonate transport via ABC system (periplasm)
   ATP(4-) [cytosol] + butane-1-sulfonate [periplasm] + water [cytosol] → ADP(3-) [cytosol] + butane-1-sulfonate [cytosol] + hydron [cytosol] + hydrogenphosphate [cytosol]
   Genes: (JJELMMLE_00993 and JJELMMLE_00992 and JJELMMLE_00995) or (JJELMMLE_00373 and JJELMMLE_00372 and JJELMMLE_00374)

155. ethanesulfonate transport via ABC system (periplasm)
   ATP(4-) [cytosol] + ethanesulfonate [periplasm] + water [cytosol] → ADP(3-) [cytosol] + ethanesulfonate [cytosol] + hydron [cytosol] + hydrogenphosphate [cytosol]
   Genes: JJELMMLE_00993 and JJELMMLE_00992 and JJELMMLE_00995

156. sulfoacetate transport via ABC system (periplasm)
   ATP(4-) [cytosol] + water [cytosol] + sulfonatoacetate [periplasm] → ADP(3-) [cytosol] + hydron [cytosol] + hydrogenphosphate [cytosol] + sulfonatoacetate [cytosol]
   Genes: JJELMMLE_00993 and JJELMMLE_00992 and JJELMMLE_00995

157. protoheme transport via ABC system (periplasm), EC 3.6.3.41
   ATP(4-) [cytosol] + water [cytosol] + ferroheme b(2-) [cytosol] → ADP(3-) [cytosol] + hydron [cytosol] + ferroheme b(2-) [periplasm] + hydrogenphosphate [cytosol]
   Genes: JJELMMLE_02357 and JJELMMLE_02358 and JJELMMLE_02356 and JJELMMLE_02359 and JJELMMLE_02360

158. L-methionine S-oxide transport via ABC system (periplasm)
   ATP(4-) [cytosol] + water [cytosol] + L-methionine (S)-S-oxide [periplasm] → ADP(3-) [cytosol] + hydron [cytosol] + L-methionine (S)-S-oxide [cytosol] + hydrogenphosphate [cytosol]

159. isethionate transport via ABC system (periplasm)
   ATP(4-) [cytosol] + water [cytosol] + isethionate [periplasm] → ADP(3-) [cytosol] + hydron [cytosol] + isethionate [cytosol] + hydrogenphosphate [cytosol]
   Genes: (JJELMMLE_00372 and JJELMMLE_00373 and JJELMMLE_00374) or (JJELMMLE_00992 and JJELMMLE_00993 and JJELMMLE_00995)

Subsystem: Transport, Inner Membrane